AGORA2 Acinetobacter baumannii AB TG2023: Nucleotide salvage pathway
Organism: Acinetobacter baumannii AB TG2023
3 reactions and 2 genes.

- Guanine + 5-Phospho-alpha-D-ribose 1-diphosphate → GMP + Diphosphate in the cytosol. Guanine Phosphoribosyltransferase (EC 2.4.2.22, 2.4.2.7, 2.4.2.8), encoded by B773_RS0106780.
- Hypoxanthine + 5-Phospho-alpha-D-ribose 1-diphosphate → IMP + Diphosphate in the cytosol. Hypoxanthine Phosphoribosyltransferase (Hypoxanthine) (EC 2.4.2.8), encoded by B773_RS0106780.
- 5-Phospho-alpha-D-ribose 1-diphosphate + uracil → Diphosphate + UMP in the cytosol. uracil phosphoribosyltransferase (EC 2.4.2.9), encoded by B773_RS0115230 and unknown gene.